Glycerophospholipid metabolism in an organism or community that the file does not name
Subsystem of LactisFULLWOGlycolysis (SystemsBioinformatics/ecmtool), a genome-scale metabolic model of an organism or community that the file does not name. It holds 7 reactions and 4 genes.
The model file names no subsystems; reactions are grouped by the subsystem or pathway that their identifiers have in BiGG, VMH, KEGG or MetaCyc, so a group may be only a fragment of its pathway.

1. Glycerophosphodiester phosphodiesterase (Glycerophosphoglycerol), EC 3.1.4.46
   Glycerophosphoglycerol + H2O → Glycerol 3-phosphate + Glycerol + H+  (cytosol)
   Genes: LLMG_RS11405 or LLMG_RS00415 Closed in the default model.

2. Glycerol 3 phosphate dehydrogenase  NAD, EC 1.1.1.8, 1.1.1.94
   Dihydroxyacetone phosphate + H+ + Nicotinamide adenine dinucleotide - reduced ⇌ Glycerol 3-phosphate + Nicotinamide adenine dinucleotide  (cytosol)
   Genes: LLMG_RS05655

3. Glycerol 3 phosphate dehydrogenase  menaquinone 7
   Glycerol 3-phosphate + Menaquinone 7 → Dihydroxyacetone phosphate + Menaquinol 7  (cytosol)
   Genes: LLMG_RS05575 Closed in the default model.

4. Glycerophosphodiester phosphodiesterase (Glycerophosphocholine), EC 3.1.4.46, 3.1.4.2
   Sn-Glycero-3-phosphocholine + H2O → Choline + Glycerol 3-phosphate + H+  (cytosol)
   Genes: LLMG_RS11405 or LLMG_RS00415 Closed in the default model.

5. Glycerophosphodiester phosphodiesterase (Glycerophosphoethanolamine), EC 3.1.4.46, 3.1.4.2
   Sn-Glycero-3-phosphoethanolamine + H2O → Ethanolamine + Glycerol 3-phosphate + H+  (cytosol)
   Genes: LLMG_RS11405 or LLMG_RS00415 Closed in the default model.

6. Glycerophosphodiester phosphodiesterase (Glycerophosphoserine), EC 3.1.4.46
   Glycerophosphoserine + H2O → Glycerol 3-phosphate + H+ + L-Serine  (cytosol)
   Genes: LLMG_RS11405 or LLMG_RS00415 Closed in the default model.

7. Glycerophosphodiester phosphodiesterase (Glycerophosphoinositol), EC 3.1.4.44
   Sn-Glycero-3-phospho-1-inositol + H2O → Glycerol 3-phosphate + H+ + Myo-Inositol  (cytosol)
   Genes: LLMG_RS11405 or LLMG_RS00415 Closed in the default model.